# Carbon metabolism - Malus domestica (apple)
KEGG pathway mdm01200
Organism: Malus domestica (apple) (Eukaryotes > Plants > Eudicots > Rose family)
Genes are placed on KEGG's reference pathway by orthology. The organism may not use every step.
Class: Pathway map

Carbon metabolism is the most basic aspect of life. This map presents an overall view of central carbon metabolism, where the number of carbons is shown for each compound denoted by a circle, excluding a cofactor (CoA, CoM, THF, or THMPT) that is replaced by an asterisk. The map contains carbon utilization pathways of glycolysis (map00010), pentose phosphate pathway (map00030), and citrate cycle (map00020), and six known carbon fixation pathways (map00710 and map00720) as well as some pathways of methane metabolism (map00680). The six carbon fixation pathways are: (1) reductive pentose phosphate cycle (Calvin cycle) in plants and cyanobacteria that perform oxygenic photosynthesis, (2) reductive citrate cycle in photosynthetic green sulfur bacteria and some chemolithoautotrophs, (3) 3-hydroxypropionate bi-cycle in photosynthetic green nonsulfur bacteria, two variants of 4-hydroxybutyrate pathways in Crenarchaeota called (4) hydroxypropionate-hydroxybutyrate cycle and (5) dicarboxylate-hydroxybutyrate cycle, and (6) reductive acetyl-CoA pathway in methanogenic bacteria.

Reductive pentose phosphate cycle (Calvin cycle) (module M00165, complete in this genome)
1. CO2 + D-Ribulose 1,5-bisphosphate => 3-Phospho-D-glycerate. D-Ribulose 1,5-bisphosphate + CO2 + H2O <=> 2 3-Phospho-D-glycerate (R00024, EC 4.1.1.39). Catalysed by ribulose-bisphosphate carboxylase large chain: 108171420, rbcL (71430835); ribulose-bisphosphate carboxylase small chain: 103416457, 103432255, 103444126, 103453824, 139190907.
2. 3-Phospho-D-glycerate <=> 3-Phospho-D-glyceroyl phosphate. ATP + 3-Phospho-D-glycerate <=> ADP + 3-Phospho-D-glyceroyl phosphate (R01512, EC 2.7.2.3). Catalysed by phosphoglycerate kinase: 103433214, 103435384, 103435386, 103445876, 103445883.
3. 3-Phospho-D-glyceroyl phosphate <=> D-Glyceraldehyde 3-phosphate. D-Glyceraldehyde 3-phosphate + Orthophosphate + NAD+ <=> 3-Phospho-D-glyceroyl phosphate + NADH + H+ (R01061, EC 1.2.1.12). Catalysed by glyceraldehyde 3-phosphate dehydrogenase (phosphorylating): 103403121, 103404229, 103435382, 103442164, 103445881, 103452095, 114825363. Alternatively: D-Glyceraldehyde 3-phosphate + Orthophosphate + NADP+ <=> 3-Phospho-D-glyceroyl phosphate + NADPH + H+ (R01063, EC 1.2.1.13). Catalysed by glyceraldehyde-3-phosphate dehydrogenase (NADP+) (phosphorylating): 103409404, 103425757, 103442070.
4. D-Glyceraldehyde 3-phosphate <=> Glycerone phosphate (R01015, EC 5.3.1.1). Catalysed by triosephosphate isomerase (TIM): 103400302, 103400303, 103422693, 103434073, 103435138, 103440824, 114824837, 114827624.
5. D-Glyceraldehyde 3-phosphate + Glycerone phosphate <=> D-Fructose 1,6-bisphosphate. D-Fructose 1,6-bisphosphate <=> Glycerone phosphate + D-Glyceraldehyde 3-phosphate (R01068, EC 4.1.2.13). Catalysed by fructose-bisphosphate aldolase, class I: 103402644, 103414232, 103416720, 103419428, 103447986, 103449399, 103449400, 103453790, 103453936, 103453937, 114822445, 114823197.
6. D-Fructose 1,6-bisphosphate => D-Fructose 6-phosphate. D-Fructose 1,6-bisphosphate + H2O <=> D-Fructose 6-phosphate + Orthophosphate (R00762, EC 3.1.3.11). Catalysed by fructose-1,6-bisphosphatase I: 103402358, 103409370, 103416291, 103433550, 103444638, 103450517.
7. D-Fructose 6-phosphate + D-Glyceraldehyde 3-phosphate <=> D-Erythrose 4-phosphate + D-Xylulose 5-phosphate (R01067, EC 2.2.1.1). Catalysed by transketolase: 103418499, 114826040.
8. D-Erythrose 4-phosphate + Glycerone phosphate => Sedoheptulose 1,7-bisphosphate. Sedoheptulose 1,7-bisphosphate <=> Glycerone phosphate + D-Erythrose 4-phosphate (R01829, EC 4.1.2.13). Catalysed by fructose-bisphosphate aldolase, class I: 103402644, 103414232, 103416720, 103419428, 103447986, 103449399, 103449400, 103453790, 103453936, 103453937, 114822445, 114823197.
9. From the product of step 7: D-Erythrose 4-phosphate + D-Fructose 6-phosphate <=> Sedoheptulose 7-phosphate + D-Glyceraldehyde 3-phosphate. Sedoheptulose 7-phosphate + D-Glyceraldehyde 3-phosphate <=> D-Erythrose 4-phosphate + D-Fructose 6-phosphate (R08575, EC 2.2.1.2). Catalysed by transaldolase: 103433158, 103437148, 103452497.
10. From the product of step 8: Sedoheptulose 1,7-bisphosphate => Sedoheptulose 7-phosphate. Sedoheptulose 1,7-bisphosphate + H2O <=> Sedoheptulose 7-phosphate + Orthophosphate (R01845, EC 3.1.3.37). Catalysed by sedoheptulose-bisphosphatase: 103435411, 103444794, 103445810, 103455093.
11. Sedoheptulose 7-phosphate + D-Glyceraldehyde 3-phosphate <=> D-Ribose 5-phosphate + D-Xylulose 5-phosphate (R01641, EC 2.2.1.1). Catalysed by transketolase: 103418499, 114826040.
12. D-Ribose 5-phosphate <=> D-Ribulose 5-phosphate (R01056, EC 5.3.1.6). Catalysed by ribose 5-phosphate isomerase A: 103402620, 103446073, 103451020, 103451598, 139187457.
13. From the product of step 11: D-Xylulose 5-phosphate <=> D-Ribulose 5-phosphate. D-Ribulose 5-phosphate <=> D-Xylulose 5-phosphate (R01529, EC 5.1.3.1). Catalysed by ribulose-phosphate 3-epimerase: 103404212, 103437847, 103442148, 103455372.
14. D-Ribulose 5-phosphate => D-Ribulose 1,5-bisphosphate. ATP + D-Ribulose 5-phosphate <=> ADP + D-Ribulose 1,5-bisphosphate (R01523, EC 2.7.1.19). Catalysed by phosphoribulokinase: 103436834, 114823680.

Photorespiration (module M00532, complete in this genome)
1. D-Ribulose 1,5-bisphosphate => 2-Phosphoglycolate + 3-Phospho-D-glycerate. D-Ribulose 1,5-bisphosphate + Oxygen <=> 3-Phospho-D-glycerate + 2-Phosphoglycolate (R03140, EC 4.1.1.39). Catalysed by ribulose-bisphosphate carboxylase large chain: 108171420, rbcL; ribulose-bisphosphate carboxylase small chain: 103416457, 103432255, 103444126, 103453824, 139190907.
2. 2-Phosphoglycolate => Glycolate. 2-Phosphoglycolate + H2O <=> Glycolate + Orthophosphate (R01334, EC 3.1.3.18). Catalysed by phosphoglycolate phosphatase: 103446827, 103451169, 114824453.
3. Glycolate + Oxygen <=> Glyoxylate + Hydrogen peroxide (R00475, EC 1.1.3.15). Catalysed by (S)-2-hydroxy-acid oxidase: 103426032, 103435003, 103435155, 103435655, 103443663, 103445750.
4. Hydrogen peroxide => Oxygen. 2 Hydrogen peroxide <=> Oxygen + 2 H2O (R00009, EC 1.11.1.6). Catalysed by catalase: 103412104, 103436733, 103445262.
5. From the product of step 3: Glyoxylate + L-Glutamate => 2-Oxoglutarate + Glycine. Glycine + 2-Oxoglutarate <=> Glyoxylate + L-Glutamate (R00372, EC 2.6.1.4, 2.6.1.44). Catalysed by alanine-glyoxylate transaminase / (R)-3-amino-2-methylpropionate-pyruvate transaminase: 103416128, 103433731, 103450725; alanine-glyoxylate transaminase / serine-glyoxylate transaminase / serine-pyruvate transaminase: 103423201, 103427269; glutamate--glyoxylate aminotransferase: 103403075, 103452041.
  Alternative to step 5: Glyoxylate => Glycine. L-Alanine + Glyoxylate <=> Pyruvate + Glycine (R00369, EC 2.6.1.44). Catalysed by alanine-glyoxylate transaminase / (R)-3-amino-2-methylpropionate-pyruvate transaminase: 103416128, 103433731, 103450725; alanine-glyoxylate transaminase / serine-glyoxylate transaminase / serine-pyruvate transaminase: 103423201, 103427269; glutamate--glyoxylate aminotransferase: 103403075, 103452041.
6. Glycine => L-Serine. 5,10-Methylenetetrahydrofolate + Glycine + H2O <=> Tetrahydrofolate + L-Serine (R00945, EC 2.1.2.1). Catalysed by glycine hydroxymethyltransferase: 103402023, 103405877, 103427588, 103429430, 103431625, 103431685, 103441614, 103441699, 103443414, 103444223, 103446887, 103450286.
7. L-Serine + Glyoxylate <=> Hydroxypyruvate + Glycine (R00588, EC 2.6.1.45). Catalysed by alanine-glyoxylate transaminase / serine-glyoxylate transaminase / serine-pyruvate transaminase: 103423201, 103427269.
8. Hydroxypyruvate => D-Glycerate. D-Glycerate + NAD+ <=> Hydroxypyruvate + NADH + H+ (R01388, EC 1.1.1.29, 1.1.1.81). Catalysed by glycerate dehydrogenase: 103420047; glyoxylate/hydroxypyruvate reductase: 103439098, 103439114. Alternatively: D-Glycerate + NADP+ <=> Hydroxypyruvate + NADPH + H+ (R01392, EC 1.1.1.79, 1.1.1.81). Catalysed by glyoxylate/hydroxypyruvate reductase: 103439098, 103439114; glyoxylate/succinic semialdehyde reductase: 103453571, 103453867.
9. D-Glycerate => 3-Phospho-D-glycerate. ATP + D-Glycerate <=> ADP + 3-Phospho-D-glycerate (R01514, EC 2.7.1.31). Catalysed by D-glycerate 3-kinase: 103440671.
10. From the product of step 7: Glycine => Ammonia. Glycine + Tetrahydrofolate + NAD+ <=> 5,10-Methylenetetrahydrofolate + Ammonia + CO2 + NADH + H+ (R01221, EC 1.4.1.27). Catalysed by glycine cleavage system P protein (glycine dehydrogenase): 103440758, 103455829; dihydrolipoyl dehydrogenase: 103403556, 103423928, 103432166, 139190601; glycine cleavage system T protein (aminomethyltransferase): 103419610, 103446734; glycine cleavage system H protein: 103402356, 103403988, 103409056, 103409716, 114827726.

Pentose phosphate pathway (Pentose phosphate cycle) (module M00004, complete in this genome)
1. beta-D-Glucose 6-phosphate => D-Glucono-1,5-lactone 6-phosphate. beta-D-Glucose 6-phosphate + NADP+ <=> D-Glucono-1,5-lactone 6-phosphate + NADPH + H+ (R02736, EC 1.1.1.363, 1.1.1.49). Catalysed by glucose-6-phosphate 1-dehydrogenase: 103403189, 103408603, 103425796, 103428997, 103429189, 103443546, 103452177. Alternatively: beta-D-Glucose 6-phosphate + NAD+ <=> D-Glucono-1,5-lactone 6-phosphate + NADH + H+ (R10907, EC 1.1.1.363). Catalysed by glucose-6-phosphate 1-dehydrogenase: 103403189, 103408603, 103425796, 103428997, 103429189, 103443546, 103452177.
2. D-Glucono-1,5-lactone 6-phosphate => 6-Phospho-D-gluconate. D-Glucono-1,5-lactone 6-phosphate + H2O <=> 6-Phospho-D-gluconate (R02035, EC 3.1.1.31). Catalysed by 6-phosphogluconolactonase: 103406594, 103425456, 103439926, 103444180, 103451755.
3. 6-Phospho-D-gluconate => D-Ribulose 5-phosphate. 6-Phospho-D-gluconate + NADP+ <=> D-Ribulose 5-phosphate + CO2 + NADPH + H+ (R01528, EC 1.1.1.44). Catalysed by 6-phosphogluconate dehydrogenase: 103404670, 103415079, 103442469. Alternatively: 6-Phospho-D-gluconate + NAD+ <=> D-Ribulose 5-phosphate + CO2 + NADH + H+ (R10221, EC 1.1.1.343). Catalysed by 6-phosphogluconate dehydrogenase: 103404670, 103415079, 103442469.
4. D-Ribulose 5-phosphate <=> D-Xylulose 5-phosphate. Reaction R01529 (103404212, 103437847, 103442148, 103455372), as in step 13 of module M00165.
5. From the product of step 3: D-Ribulose 5-phosphate <=> D-Ribose 5-phosphate. Reaction R01056 (103402620, 103446073, 103451020, 103451598, 139187457), as in step 12 of module M00165.
6. D-Ribose 5-phosphate + D-Xylulose 5-phosphate <=> Sedoheptulose 7-phosphate + D-Glyceraldehyde 3-phosphate. Reaction R01641 (103418499, 114826040), as in step 11 of module M00165.
7. Sedoheptulose 7-phosphate + D-Glyceraldehyde 3-phosphate <=> D-Erythrose 4-phosphate + D-Fructose 6-phosphate. Reaction R08575 (103433158, 103437148, 103452497), as in step 9 of module M00165.
8. D-Erythrose 4-phosphate + D-Xylulose 5-phosphate <=> D-Fructose 6-phosphate + D-Glyceraldehyde 3-phosphate. Reaction R01067 (103418499, 114826040), as in step 7 of module M00165.
9. D-Fructose 6-phosphate <=> alpha-D-Glucose 6-phosphate. alpha-D-Glucose 6-phosphate <=> D-Fructose 6-phosphate (R13199, EC 5.3.1.9). Catalysed by glucose-6-phosphate isomerase: 103401972, 103440430, 103440507, 103441653.
10. alpha-D-Glucose 6-phosphate <=> beta-D-Glucose 6-phosphate (R02739, EC 5.3.1.9). Catalysed by glucose-6-phosphate isomerase: 103401972, 103440430, 103440507, 103441653.

Glycolysis (Embden-Meyerhof pathway), glucose => pyruvate (module M00001, complete in this genome)
1. alpha-D-Glucose => alpha-D-Glucose 6-phosphate. ATP + alpha-D-Glucose <=> ADP + alpha-D-Glucose 6-phosphate (R01786, EC 2.7.1.1). Catalysed by hexokinase: 103400721, 103405384, 103426939, 103429205, 103443741, 103448288, 103449780, 103449888, 103450387.
2. alpha-D-Glucose 6-phosphate <=> D-Fructose 6-phosphate. Reaction R13199 (103401972, 103440430, 103440507, 103441653), as in step 9 of module M00004.
3. D-Fructose 6-phosphate => D-Fructose 1,6-bisphosphate. ATP + D-Fructose 6-phosphate <=> ADP + D-Fructose 1,6-bisphosphate (R00756, EC 2.7.1.11). Catalysed by 6-phosphofructokinase 1: 103400183, 103406791, 103411637, 103432185, 103438916, 103439064, 103439065, 103439066, 103448202, 114825052, 114826515.
4. D-Fructose 1,6-bisphosphate <=> Glycerone phosphate + D-Glyceraldehyde 3-phosphate. Reaction R01068 (103402644, 103414232, 103416720, 103419428, 103447986, 103449399, 103449400, 103453790, 103453936, 103453937, 114822445, 114823197), as in step 5 of module M00165.
5. Glycerone phosphate <=> D-Glyceraldehyde 3-phosphate. Reaction R01015 (103400302, 103400303, 103422693, 103434073, 103435138, 103440824, 114824837, 114827624), as in step 4 of module M00165.
6. D-Glyceraldehyde 3-phosphate <=> 3-Phospho-D-glyceroyl phosphate. Reaction R01061 (103403121, 103404229, 103435382, 103442164, 103445881, 103452095, 114825363), as in step 3 of module M00165. Alternatively: Reaction R01063 (103409404, 103425757, 103442070), as in step 3 of module M00165.
7. 3-Phospho-D-glyceroyl phosphate <=> 3-Phospho-D-glycerate. Reaction R01512 (103433214, 103435384, 103435386, 103445876, 103445883), as in step 2 of module M00165.
8. 3-Phospho-D-glycerate <=> 2-Phospho-D-glycerate. 2-Phospho-D-glycerate <=> 3-Phospho-D-glycerate (R01518, EC 5.4.2.11, 5.4.2.12). Catalysed by 2,3-bisphosphoglycerate-dependent phosphoglycerate mutase: 103408571, 103439272, 103441632, 103443959; 2,3-bisphosphoglycerate-independent phosphoglycerate mutase: 103433797, 103450793; 2,3-bisphosphoglycerate-dependent phosphoglycerate mutase: 103401350, 103401351, 103416004, 103418345.
9. 2-Phospho-D-glycerate <=> Phosphoenolpyruvate. 2-Phospho-D-glycerate <=> Phosphoenolpyruvate + H2O (R00658, EC 4.2.1.11). Catalysed by enolase 1/2/3: 103419156, 103431235, 103437941, 103439550, 103447452, 103449384, 103453924.
10. Phosphoenolpyruvate => Pyruvate. ATP + Pyruvate <=> ADP + Phosphoenolpyruvate (R00200, EC 2.7.1.40). Catalysed by pyruvate kinase: 103403377, 103408335, 103414179, 103414668, 103422541, 103424068, 103425559, 103425723, 103431059, 103436310, 103436870, 103438856, 103439830, 103442109, 103443326, 103445912, 103449914.

C4-dicarboxylic acid cycle, NAD - malic enzyme type (module M00171, complete in this genome)
1. Phosphoenolpyruvate => Oxaloacetate. Orthophosphate + Oxaloacetate <=> H2O + Phosphoenolpyruvate + CO2 (R00345, EC 4.1.1.31). Catalysed by phosphoenolpyruvate carboxylase: 103402738, 103427458, 103431561, 103432220, 103432225, 103448757, 103451698.
2. Oxaloacetate <=> L-Aspartate. L-Aspartate + 2-Oxoglutarate <=> Oxaloacetate + L-Glutamate (R00355, EC 2.6.1.1). Catalysed by aspartate aminotransferase, cytoplasmic: 103410741, 103415469, 103441178; aspartate aminotransferase, mitochondrial: 103405859.
3. L-Aspartate <=> Oxaloacetate. Reaction R00355 (103410741, 103415469, 103441178, 103405859), as in step 2 of module M00171.
4. Oxaloacetate <=> (S)-Malate. (S)-Malate + NAD+ <=> Oxaloacetate + NADH + H+ (R00342, EC 1.1.1.37). Catalysed by malate dehydrogenase: 103405182, 103435358, 103453451, 114827711; malate dehydrogenase: 103405405, 103424543, 103431524, 103436249, 103437822, 103448751, 103455965.
5. (S)-Malate <=> Pyruvate. (S)-Malate + NAD+ <=> Pyruvate + CO2 + NADH + H+ (R00214, EC 1.1.1.39). Catalysed by malate dehydrogenase (decarboxylating): 103406865, 103410089, 103420647, 103426311.
6. Pyruvate <=> L-Alanine. L-Alanine + 2-Oxoglutarate <=> Pyruvate + L-Glutamate (R00258, EC 2.6.1.2). Catalysed by alanine transaminase: 103443626; glutamate--glyoxylate aminotransferase: 103403075, 103452041.
7. L-Alanine <=> Pyruvate. Reaction R00258 (103443626, 103403075, 103452041), as in step 6 of module M00171.
8. Pyruvate => Phosphoenolpyruvate. ATP + Pyruvate + Orthophosphate <=> AMP + Phosphoenolpyruvate + Diphosphate (R00206, EC 2.7.9.1). Catalysed by pyruvate, orthophosphate dikinase: 103403813, 103403814, 103421861, 103424027, 103453016.

Citrate cycle, first carbon oxidation, oxaloacetate => 2-oxoglutarate (module M00010, complete in this genome)
1. Oxaloacetate + Acetyl-CoA <=> Citrate. Citrate + CoA <=> Acetyl-CoA + H2O + Oxaloacetate (R00351, EC 2.3.3.1). Catalysed by citrate synthase: 103413538, 103417230, 103438350, 103443220.
2. Citrate => Isocitrate. Citrate <=> cis-Aconitate + H2O (R01325, EC 4.2.1.3). Catalysed by aconitate hydratase: 103401041, 103404815, 103442605, 103455909. Then: Isocitrate <=> cis-Aconitate + H2O (R01900, EC 4.2.1.3). Catalysed by aconitate hydratase: 103401041, 103404815, 103442605, 103455909. Alternatively: Citrate <=> Isocitrate (R01324, EC 4.2.1.3). Catalysed by aconitate hydratase: 103401041, 103404815, 103442605, 103455909.
3. Isocitrate => 2-Oxoglutarate. Isocitrate + NADP+ <=> Oxalosuccinate + NADPH + H+ (R01899, EC 1.1.1.42). Catalysed by isocitrate dehydrogenase: 103401603, 103426212, 103430150, 103432033, 103435343, 103442231, 103444241, 139188789, 139189309. Then: Oxalosuccinate <=> 2-Oxoglutarate + CO2 (R00268, EC 1.1.1.42). Catalysed by isocitrate dehydrogenase: 103401603, 103426212, 103430150, 103432033, 103435343, 103442231, 103444241, 139188789, 139189309. Alternatively: Isocitrate + NADP+ <=> 2-Oxoglutarate + CO2 + NADPH + H+ (R00267, EC 1.1.1.42). Catalysed by isocitrate dehydrogenase: 103401603, 103426212, 103430150, 103432033, 103435343, 103442231, 103444241, 139188789, 139189309. Alternatively: Isocitrate + NAD+ <=> 2-Oxoglutarate + CO2 + NADH + H+ (R00709, EC 1.1.1.41). Catalysed by isocitrate dehydrogenase (NAD+): 103429587, 103436194.

Citrate cycle, second carbon oxidation, 2-oxoglutarate => oxaloacetate (module M00011, complete in this genome)
1. 2-Oxoglutarate + Enzyme N6-(lipoyl)lysine => [Dihydrolipoyllysine-residue succinyltransferase] S-succinyldihydrolipoyllysine. 2-Oxoglutarate + Thiamin diphosphate <=> 3-Carboxy-1-hydroxypropyl-ThPP + CO2 (R00621, EC 1.2.4.2). Catalysed by 2-oxoglutarate dehydrogenase E1 component: 103406342, 103434412. Then: 3-Carboxy-1-hydroxypropyl-ThPP + Enzyme N6-(lipoyl)lysine <=> [Dihydrolipoyllysine-residue succinyltransferase] S-succinyldihydrolipoyllysine + Thiamin diphosphate (R03316, EC 1.2.4.2). Catalysed by 2-oxoglutarate dehydrogenase E1 component: 103406342, 103434412. Alternatively: 2-Oxoglutarate + Enzyme N6-(lipoyl)lysine <=> [Dihydrolipoyllysine-residue succinyltransferase] S-succinyldihydrolipoyllysine + CO2 (R01700, EC 1.2.4.2). Catalysed by 2-oxoglutarate dehydrogenase E1 component: 103406342, 103434412.
2. [Dihydrolipoyllysine-residue succinyltransferase] S-succinyldihydrolipoyllysine => Succinyl-CoA + Enzyme N6-(dihydrolipoyl)lysine. Succinyl-CoA + Enzyme N6-(dihydrolipoyl)lysine <=> CoA + [Dihydrolipoyllysine-residue succinyltransferase] S-succinyldihydrolipoyllysine (R02570, EC 2.3.1.61). Catalysed by 2-oxoglutarate dehydrogenase E2 component (dihydrolipoamide succinyltransferase): 103404831, 103407947, 114826950.
3. Enzyme N6-(dihydrolipoyl)lysine => Enzyme N6-(lipoyl)lysine. Enzyme N6-(dihydrolipoyl)lysine + NAD+ <=> Enzyme N6-(lipoyl)lysine + NADH + H+ (R07618, EC 1.8.1.4). Catalysed by dihydrolipoyl dehydrogenase: 103403556, 103423928, 103432166, 139190601.
4. Succinyl-CoA <=> Succinate. GTP + Succinate + CoA <=> GDP + Orthophosphate + Succinyl-CoA (R00432, EC 6.2.1.4). Catalysed by succinyl-CoA synthetase alpha subunit: 103438297, 103455699; succinyl-CoA synthetase beta subunit: 103428008, 103445597. Alternatively: ITP + Succinate + CoA <=> IDP + Orthophosphate + Succinyl-CoA (R00727, EC 6.2.1.4). Catalysed by succinyl-CoA synthetase alpha subunit: 103438297, 103455699; succinyl-CoA synthetase beta subunit: 103428008, 103445597.
5. Succinate <=> Fumarate. Quinone + Succinate <=> Hydroquinone + Fumarate (R02164, EC 1.3.5.1). Catalysed by succinate dehydrogenase (ubiquinone) cytochrome b560 subunit: 103449071; succinate dehydrogenase (ubiquinone) subunit 4: sdh4 (13630183).
6. Fumarate <=> (S)-Malate. Reaction R01082. No gene is listed for this step.
7. (S)-Malate <=> Oxaloacetate. Reaction R00342 (103405182, 103435358, 103453451, 114827711, 103405405, 103424543, 103431524, 103436249, 103437822, 103448751, 103455965), as in step 4 of module M00171.

Glyoxylate cycle (module M00012, complete in this genome)
1. Acetyl-CoA + Oxaloacetate <=> Citrate. Reaction R00351 (103413538, 103417230, 103438350, 103443220), as in step 1 of module M00010.
2. Citrate => cis-Aconitate. Reaction R01325 (103401041, 103404815, 103442605, 103455909), as in step 2 of module M00010.
3. cis-Aconitate => Isocitrate. Reaction R01900 (103401041, 103404815, 103442605, 103455909), as in step 2 of module M00010.
4. Isocitrate => Glyoxylate. Isocitrate <=> Succinate + Glyoxylate (R00479, EC 4.1.3.1). Catalysed by isocitrate/methylisocitrate lyase: 103404799, 103442594.
5. Acetyl-CoA + Glyoxylate <=> (S)-Malate. (S)-Malate + CoA <=> Acetyl-CoA + H2O + Glyoxylate (R00472, EC 2.3.3.9). Catalysed by malate synthase: 103437564.
6. (S)-Malate <=> Oxaloacetate. Reaction R00342 (103405182, 103435358, 103453451, 114827711, 103405405, 103424543, 103431524, 103436249, 103437822, 103448751, 103455965), as in step 4 of module M00171.

C4-dicarboxylic acid cycle, NADP - malic enzyme type (module M00172, complete in this genome)
1. Phosphoenolpyruvate => Oxaloacetate. Reaction R00345 (103402738, 103427458, 103431561, 103432220, 103432225, 103448757, 103451698), as in step 1 of module M00171.
2. Oxaloacetate <=> (S)-Malate. (S)-Malate + NADP+ <=> Oxaloacetate + NADPH + H+ (R00343, EC 1.1.1.82). Catalysed by malate dehydrogenase (NADP+): 103402801, 103408309.
3. (S)-Malate <=> Pyruvate + CO2. (S)-Malate + NADP+ <=> Pyruvate + CO2 + NADPH + H+ (R00216, EC 1.1.1.40). Catalysed by malate dehydrogenase (oxaloacetate-decarboxylating)(NADP+): 103400711, 103417117, 103420136, 103421148, 103424699, 103424986, 103426653, 103433316, 114827015.
4. Pyruvate => Phosphoenolpyruvate. Reaction R00206 (103403813, 103403814, 103421861, 103424027, 103453016), as in step 8 of module M00171.

Glycine cleavage system (module M00621, complete in this genome)
1. Glycine + Lipoylprotein <=> [Protein]-S8-aminomethyldihydrolipoyllysine + CO2 (R03425, EC 1.4.4.2). Catalysed by glycine cleavage system P protein (glycine dehydrogenase): 103440758, 103455829.
2. [Protein]-S8-aminomethyldihydrolipoyllysine + Tetrahydrofolate <=> Dihydrolipoylprotein + 5,10-Methylenetetrahydrofolate + Ammonia (R04125, EC 2.1.2.10). Catalysed by glycine cleavage system T protein (aminomethyltransferase): 103419610, 103446734.
3. Dihydrolipoylprotein => Lipoylprotein. Dihydrolipoylprotein + NAD+ <=> Lipoylprotein + NADH + H+ (R03815, EC 1.8.1.4). Catalysed by dihydrolipoyl dehydrogenase: 103403556, 103423928, 103432166, 139190601.
4. From the substrate of step 2: Glycine + Tetrahydrofolate => Ammonia + 5,10-Methylenetetrahydrofolate. Reaction R01221 (103440758, 103455829, 103403556, 103423928, 103432166, 139190601, 103419610, 103446734, 103402356, 103403988, 103409056, 103409716, 114827726), as in step 10 of module M00532.

Serine biosynthesis, glycerate-3P => serine (module M00020, complete in this genome)
1. 3-Phospho-D-glycerate => 3-Phosphonooxypyruvate. 3-Phospho-D-glycerate + NAD+ <=> 3-Phosphonooxypyruvate + NADH + H+ (R01513, EC 1.1.1.95). Catalysed by D-3-phosphoglycerate dehydrogenase / 2-oxoglutarate reductase: 103405207, 103436439, 103443230, 139189008.
2. 3-Phosphonooxypyruvate => O-Phospho-L-serine. O-Phospho-L-serine + 2-Oxoglutarate <=> 3-Phosphonooxypyruvate + L-Glutamate (R04173, EC 2.6.1.52). Catalysed by phosphoserine aminotransferase: 103401006, 103454697.
3. O-Phospho-L-serine => L-Serine. O-Phospho-L-serine + H2O <=> L-Serine + Orthophosphate (R00582, EC 3.1.3.3). Catalysed by phosphoserine phosphatase: 103409767, 103424563.

Cysteine biosynthesis, serine => cysteine (module M00021, complete in this genome)
1. L-Serine => O-Acetyl-L-serine. L-Serine + Acetyl-CoA <=> O-Acetyl-L-serine + CoA (R00586, EC 2.3.1.30). Catalysed by serine O-acetyltransferase: 103401004, 103407278, 103427793, 103450147, 103455681, 114819605.
2. O-Acetyl-L-serine + Hydrogen sulfide => L-Cysteine. O-Acetyl-L-serine + Hydrogen sulfide <=> L-Cysteine + Acetate (R00897, EC 2.5.1.47). Catalysed by cysteine synthase: 103408707, 103413984, 103416847, 103427551, 103434138, 103434146, 103436725, 103448310, 103451006, 103453124; L-3-cyanoalanine synthase/ cysteine synthase: 103401891, 103405317.

Malonate semialdehyde pathway, propanoyl-CoA => acetyl-CoA (module M00013, partly present)
1. Propanoyl-CoA => Propenoyl-CoA. Propanoyl-CoA + Oxygen <=> Propenoyl-CoA + Hydrogen peroxide (R12356, EC 1.3.3.6). Catalysed by acyl-CoA oxidase: 103401681, 103405633, 103408450, 103432990, 103433701, 103452467, 103452966.
2. Propenoyl-CoA => 3-Hydroxypropionyl-CoA. Reaction R03045. No gene is listed for this step.
3. 3-Hydroxypropionyl-CoA => 3-Hydroxypropanoate. 3-Hydroxypropanoate + CoA <=> 3-Hydroxypropionyl-CoA + H2O (R03158, EC 3.1.2.4). Catalysed by 3-hydroxyisobutyryl-CoA hydrolase: 103400579, 103407846, 103412694, 103418030, 103421010, 103426716, 103439021, 103442703, 103443175, 103449446.
4. 3-Hydroxypropanoate => 3-Oxopropanoate. 3-Hydroxypropanoate + NAD+ <=> 3-Oxopropanoate + NADH + H+ (R01608, EC 1.1.1.59). Catalysed by 3-hydroxyisobutyrate/3-hydroxypropionate dehydrogenase: 103435630.
5. 3-Oxopropanoate => Acetyl-CoA. 3-Oxopropanoate + CoA + NAD+ <=> Acetyl-CoA + CO2 + NADH + H+ (R00705, EC 1.2.1.18, 1.2.1.27). Catalysed by malonate-semialdehyde dehydrogenase (acetylating) / methylmalonate-semialdehyde dehydrogenase: 103401538, 103444101. Alternatively: 3-Oxopropanoate + CoA + NADP+ <=> Acetyl-CoA + CO2 + NADPH + H+ (R00706, EC 1.2.1.18). Catalysed by malonate-semialdehyde dehydrogenase (acetylating) / methylmalonate-semialdehyde dehydrogenase: 103401538, 103444101.

Further reactions
  Acetyl-CoA => Malonyl-CoA. ATP + Acetyl-CoA + HCO3- <=> ADP + Orthophosphate + Malonyl-CoA (R00742, EC 6.4.1.2). Catalysed by acetyl-CoA carboxylase, biotin carboxylase subunit: 103416903, 103427253, 103453644, 114821664; acetyl-CoA carboxylase carboxyl transferase subunit alpha: 103419374, 103450531; acetyl-CoA carboxylase carboxyl transferase subunit beta: accD (71430836); acetyl-CoA carboxylase biotin carboxyl carrier protein: 103442406, 114819114.
  Succinate semialdehyde <=> 4-Hydroxybutanoic acid. 4-Hydroxybutanoic acid + NADP+ <=> Succinate semialdehyde + H+ + NADPH (R09281, EC 1.1.1.-). Catalysed by glyoxylate/succinic semialdehyde reductase: 103453571, 103453867.
  Acetoacetyl-CoA <=> Acetyl-CoA. 2 Acetyl-CoA <=> CoA + Acetoacetyl-CoA (R00238, EC 2.3.1.9). Catalysed by acetyl-CoA C-acetyltransferase: 103405049, 103429192, 103446821.
  Acetate => Acetyl-CoA. ATP + Acetate + CoA <=> AMP + Diphosphate + Acetyl-CoA (R00235, EC 6.2.1.1). Catalysed by acetyl-CoA synthetase: 103416930, 103442064; acetate/butyrate---CoA ligase: 103403560, 103423955.
  Oxaloacetate => Phosphoenolpyruvate. ATP + Oxaloacetate <=> ADP + Phosphoenolpyruvate + CO2 (R00341, EC 4.1.1.49). Catalysed by phosphoenolpyruvate carboxykinase (ATP): 103417932, 103421316.
  D-Ribose 5-phosphate <=> 5-Phospho-alpha-D-ribose 1-diphosphate. ATP + D-Ribose 5-phosphate <=> AMP + 5-Phospho-alpha-D-ribose 1-diphosphate (R01049, EC 2.7.6.1). Catalysed by ribose-phosphate pyrophosphokinase: 103407273, 103428170, 103438936.
  2-Oxoglutarate <=> L-Glutamate. L-Glutamate + NADP+ + H2O <=> 2-Oxoglutarate + Ammonia + NADPH + H+ (R00248, EC 1.4.1.3). Catalysed by glutamate dehydrogenase (NAD(P)+): 103438445, 103449307, 103453876, 114819179, 114824344.
  Pyruvate => Acetyl-CoA. Pyruvate + CoA + NAD+ <=> Acetyl-CoA + CO2 + NADH + H+ (R00209, EC 1.2.1.104). Catalysed by pyruvate dehydrogenase E1 component subunit alpha: 103402966, 103439433, 103451907, 139194051; pyruvate dehydrogenase E1 component subunit beta: 103403207, 103408973, 103412454, 103452189; dihydrolipoyl dehydrogenase: 103403556, 103423928, 103432166, 139190601; pyruvate dehydrogenase E2 component (dihydrolipoyllysine-residue acetyltransferase): 103401764, 103402711, 103415054, 103423752, 103439481, 103443887, 103444845, 114823994.
  Butanoyl-CoA => Crotonoyl-CoA. Butanoyl-CoA + FAD <=> FADH2 + Crotonoyl-CoA (R01175, EC 1.3.3.6). Catalysed by acyl-CoA oxidase: 103401681, 103405633, 103408450, 103432990, 103433701, 103452467, 103452966.
  (S)-3-Hydroxybutanoyl-CoA <=> Acetoacetyl-CoA. (S)-3-Hydroxybutanoyl-CoA + NADP+ <=> Acetoacetyl-CoA + NADPH + H+ (R01976, EC 1.1.1.157). Catalysed by 3-hydroxybutyryl-CoA dehydrogenase: 103413299.
  D-Glyceraldehyde 3-phosphate => 3-Phospho-D-glycerate. D-Glyceraldehyde 3-phosphate + NADP+ + H2O <=> 3-Phospho-D-glycerate + NADPH + H+ (R01058, EC 1.2.1.9). Catalysed by glyceraldehyde-3-phosphate dehydrogenase (NADP+): 103399999, 103447094.
  2-Oxoglutarate => Succinyl-CoA. 2-Oxoglutarate + CoA + NAD+ <=> Succinyl-CoA + CO2 + NADH + H+ (R08549, EC 1.2.1.105). Catalysed by 2-oxoglutarate dehydrogenase E1 component: 103406342, 103434412; dihydrolipoyl dehydrogenase: 103403556, 103423928, 103432166, 139190601; 2-oxoglutarate dehydrogenase E2 component (dihydrolipoamide succinyltransferase): 103404831, 103407947, 114826950.
  alpha-D-Glucose 6-phosphate <=> beta-D-Fructose 6-phosphate (R02740, EC 5.3.1.9). Catalysed by glucose-6-phosphate isomerase: 103401972, 103440430, 103440507, 103441653.
  L-Serine => Ammonia + Pyruvate. L-Serine <=> Pyruvate + Ammonia (R00220, EC 4.3.1.19). Catalysed by threonine dehydratase: 103449936.
  Formate => CO2. Formate + NAD+ <=> H+ + CO2 + NADH (R00519, EC 1.17.1.9). Catalysed by formate dehydrogenase: 103404344, 103429023.
  D-Gluconic acid => 6-Phospho-D-gluconate. ATP + D-Gluconic acid <=> ADP + 6-Phospho-D-gluconate (R01737, EC 2.7.1.12). Catalysed by gluconokinase: 103410342, GK (103436454).
  Formaldehyde => Formate. S-(Hydroxymethyl)glutathione + NAD+ <=> S-Formylglutathione + NADH + H+ (R06983, EC 1.1.1.284). Catalysed by S-(hydroxymethyl)glutathione dehydrogenase / alcohol dehydrogenase: 103435773, 103445006, 103445458, 103450330, 139192039.
  Formamide => Formate + Ammonia. Formamide + H2O <=> Formate + Ammonia (R00524, EC 3.5.1.49). Catalysed by formamidase: 103431619.

Modules complete in this genome
  Serine biosynthesis, glycerate-3P => serine (M00020)
  Cysteine biosynthesis, serine => cysteine (M00021)
  Citrate cycle, first carbon oxidation, oxaloacetate => 2-oxoglutarate (M00010)
  Citrate cycle, second carbon oxidation, 2-oxoglutarate => oxaloacetate (M00011)
  Glyoxylate cycle (M00012)
  Glycolysis, core module involving three-carbon compounds (M00002)
  Pentose phosphate pathway (Pentose phosphate cycle) (M00004)
  PRPP biosynthesis, ribose-5P => PRPP (M00005)
  Pentose phosphate pathway, oxidative phase, glucose-6P => ribulose-5P (M00006)
  Glycolysis (Embden-Meyerhof pathway), glucose => pyruvate (M00001)
  Pentose phosphate pathway, non-oxidative phase, fructose-6P => ribose-5P (M00007)
  C4-dicarboxylic acid cycle, phosphoenolpyruvate carboxykinase type (M00170)
  C4-dicarboxylic acid cycle, NAD - malic enzyme type (M00171)
  C4-dicarboxylic acid cycle, NADP - malic enzyme type (M00172)
  Glycine cleavage system (M00621)
  Photorespiration (M00532)
  CAM (Crassulacean acid metabolism), dark (M00168)
  Pyruvate oxidation, pyruvate => acetyl-CoA (M00307)
  Reductive pentose phosphate cycle (Calvin cycle) (M00165)
  CAM (Crassulacean acid metabolism), light (M00169)
